Styrene degradation - Staphylococcus aureus subsp. aureus NCTC8325
KEGG pathway sao00643
Organism: Staphylococcus aureus subsp. aureus NCTC8325 (Prokaryotes > Bacteria > Bacilli > Staphylococcus)
The steps and any description are KEGG's general ones. This genome's genes are matched to them by orthology.
Class: Metabolism > Xenobiotics biodegradation and metabolism

## Reactions
- Lactoyl-CoA => (S)-Lactate. Lactoyl-CoA + Acetate <=> (S)-Lactate + Acetyl-CoA (R05508, EC 2.8.3.1). Catalysed by propionate CoA-transferase: SAOUHSC_00199.
- 3-Vinylcatechol => 2-Hydroxy-6-oxoocta-2,4,7-trienoate. 3-Vinylcatechol + Oxygen <=> 2-Hydroxy-6-oxoocta-2,4,7-trienoate (R05404, EC 1.13.11.2). Catalysed by catechol 2,3-dioxygenase: SAOUHSC_01160, SAOUHSC_02828.

## Compounds on the reference map, across all species
Fumarate; Acetoacetate; (S)-Lactate; Acrylic acid; Homogentisate; 2-Hydroxy-2,4-pentadienoate; Phenylacetaldehyde; Lactoyl-CoA; Propenoyl-CoA; 4-Maleylacetoacetate; 4-Fumarylacetoacetate; Acrylamide; Acrylonitrile; 2-Phenylacetamide; 3-Hydroxyphenylacetate; 2-Hydroxyphenylacetate; Styrene; Styrene-cis-2,3-dihydrodiol; 3-Vinylcatechol; Phenylacetic acid; 2-Hydroxy-6-oxoocta-2,4,7-trienoate; Phenylacetonitrile; (Z)-Phenylacetaldehyde oxime; (S)-2-Phenyloxirane

## Related pathways
- Citrate cycle (TCA cycle); Phenylalanine metabolism; Benzoate degradation; Pyruvate metabolism; Propanoate metabolism
